Cardiolipin Biosynthesis CL(i-12:0/i-13:0/i-21:0/i-21:0) (SMP0051671, PW052579)

Organism: Homo sapiens
Category: Disease

Description:
Cardiolipin (CL) is an important component of the inner mitochondrial membrane where it constitutes about 20% of the total lipid composition. It is essential for the optimal function of numerous enzymes that are involved in mitochondrial energy metabolism. (Wikipedia) Cardiolipin biosynthesis occurs mainly in the mitochondria, but there also exists an alternative synthesis route for CDP-diacylglycerol that takes place in the endoplasmic reticulum. This second route may supplement this pathway. All membrane-localized enzymes are coloured dark green in the image. First, dihydroxyacetone phosphate (or glycerone phosphate) from glycolysis is used by the cytosolic enzyme glycerol-3-phosphate dehydrogenase [NAD(+)] to synthesize sn-glycerol 3-phosphate. Second, the mitochondrial outer membrane enzyme glycerol-3-phosphate acyltransferase esterifies an acyl-group to the sn-1 position of sn-glycerol 3-phosphate to form 1-acyl-sn-glycerol 3-phosphate (lysophosphatidic acid or LPA). Third, the enzyme 1-acyl-sn-glycerol-3-phosphate acyltransferase converts LPA into phosphatidic acid (PA or 1,2-diacyl-sn-glycerol 3-phosphate) by esterifying an acyl-group to the sn-2 position of the glycerol backbone. PA is then transferred to the inner mitochondrial membrane to continue cardiolipin synthesis. Fourth, magnesium-dependent phosphatidate cytidylyltransferase catalyzes the conversion of PA into CDP-diacylglycerol. Fifth, CDP-diacylglycerol--glycerol-3-phosphate 3-phosphatidyltransferase synthesizes phosphatidylglycerophosphate (PGP). Sixth, phosphatidylglycerophosphatase and protein-tyrosine phosphatase dephosphorylates PGP to form phosphatidylglycerol (PG). Last, cardiolipin synthase catalyzes the synthesis of cardiolipin by transferring a phosphatidyl group from a second CDP-diacylglycerol to PG. It requires a divalent metal cation cofactor. Newly synthesized cardiolipins undergo remodeling, a process carried out by the enzyme tafazzin. A mutated tafazzin gene disrupts this post-synthetic remodeling and causes Barth syndrome (BTHS), an X-linked human disease (PMID: 16973164). BTHS patients seem to lack acyl specificity and consequently, many potential cardiolipin species can exist (PMID: 16226238).

Steps:
1. NADH + Dihydroxyacetone phosphate + Hydrogen Ion => NAD + Glycerol 3-phosphate; enzyme: Glycerol-3-phosphate dehydrogenase [NAD(+)], cytoplasmic (GPD1)
2. Isododecanoyl-CoA + Glycerol 3-phosphate => Coenzyme A + LPA(i-12:0/0:0); enzyme: Glycerol-3-phosphate acyltransferase 1, mitochondrial (GPAM)
3. LPA(i-12:0/0:0) + Isotridecanoyl-CoA => PA(i-12:0/i-13:0) + Coenzyme A; enzyme: 1-acyl-sn-glycerol-3-phosphate acyltransferase epsilon (AGPAT5)
4. PA(i-12:0/i-13:0) + Cytidine triphosphate => Pyrophosphate + CDP-DG(i-12:0/i-13:0); enzyme: Phosphatidate cytidylyltransferase 2 (CDS2); EC 2.7.7.41
5. CDP-DG(i-12:0/i-13:0) + Glycerol 3-phosphate => Cytidine monophosphate + PGP(i-12:0/i-13:0); enzyme: CDP-diacylglycerol--glycerol-3-phosphate 3-phosphatidyltransferase, mitochondrial (PGS1); EC 2.7.8.5
6. Water + PGP(i-12:0/i-13:0) => PG(i-12:0/i-13:0) + Phosphate; enzyme: Phosphatidylglycerophosphatase and protein-tyrosine phosphatase 1 (PTPMT1)
7. CDP-DG(i-21:0/i-21:0) + PG(i-12:0/i-13:0) => CL(i-12:0/i-13:0/i-21:0/i-21:0) + Cytidine monophosphate; enzyme: Cardiolipin synthase (CRLS1)

Linked pathways:
Glycolysis via Dihydroxyacetone phosphate

Proteins:
Phosphatidate cytidylyltransferase 2 (CDS2, O95674); Cardiolipin synthase (CRLS1, Q9UJA2); CDP-diacylglycerol--glycerol-3-phosphate 3-phosphatidyltransferase, mitochondrial (PGS1, Q32NB8); Glycerol-3-phosphate acyltransferase 1, mitochondrial (GPAM, Q9HCL2); Glycerol-3-phosphate dehydrogenase [NAD(+)], cytoplasmic (GPD1, P21695); Phosphatidylglycerophosphatase and protein-tyrosine phosphatase 1 (PTPMT1, Q8WUK0); 1-acyl-sn-glycerol-3-phosphate acyltransferase epsilon (AGPAT5, Q9NUQ2)

Metabolites:
CDP-DG(i-12:0/i-13:0); CDP-DG(i-21:0/i-21:0); CL(i-12:0/i-13:0/i-21:0/i-21:0); Coenzyme A; Cytidine monophosphate; Cytidine triphosphate; Dihydroxyacetone phosphate; Glycerol 3-phosphate; Hydrogen Ion; Isododecanoyl-CoA; Isotridecanoyl-CoA; LPA(i-12:0/0:0); NAD; NADH; PA(i-12:0/i-13:0); PG(i-12:0/i-13:0); PGP(i-12:0/i-13:0); Phosphate; Pyrophosphate; Water

References:
PMID 16678169, PMID 21173190, PMID 22409430, PMID 18238778, PMID 16460752, PMID 24549054, PMID 7772607, PMID 14702039, PMID 17974005